AGORA2 Escherichia coli BCE002 MS12: Glycerophospholipid metabolism (part 2 of 2)
Organism: Escherichia coli BCE002 MS12
207 reactions and 76 genes.

reaction | equation | compartment | EC | gene rule | PMID
isotetradecanoyl-1-acylglycerol-3-phosphate O-acyltransferase | 1-isotetradecanoyl-sn-glycerol 3-phosphate (12-methyl-tridecanoyl, iso-C14) + fa1coa,Iso-C14:0 CoA Isotetradecanoyl-CoA -> CoA + H+ + 1,2-diisotetradecanoyl-sn-glycerol 3-phosphate (12-methyl-tridecanoyl, iso-C14) | cytosol | 2.3.1.51 | WP_000965712.1 or ECBCE002MS12_RS07030 | -
isotetradecanoyl-phosphatidate cytidylyltransferase | CTP + H+ + 1,2-diisotetradecanoyl-sn-glycerol 3-phosphate (12-methyl-tridecanoyl, iso-C14) -> CDP-1,2-diisotetradecanoylglycerol (12-methyl-tridecanoyl, iso-C14) + Diphosphate | cytosol | 2.7.7.41 | ECBCE002MS12_RS14915 or WP_000922446.1 or ECBCE002MS12_RS21290 | -
isotetradecanoyl-CDPdiacylglycerolsn-glycerol-3-phosphate 3-phosphatidyltransferase | CDP-1,2-diisotetradecanoylglycerol (12-methyl-tridecanoyl, iso-C14) + Glycerol 3-phosphate -> CMP + H+ + Phosphatidylglycerophosphate (12-methyltridecanoyl, iso-C14) | cytosol | 2.7.8.5 | ECBCE002MS12_RS14920 or WP_001160187.1 or ECBCE002MS12_RS12160 | -
isotetradecanoyl-Phosphatidylglycerophosphate phosphohydrolase | H2O + Phosphatidylglycerophosphate (12-methyltridecanoyl, iso-C14) -> Phosphatidylglycerol (12-methyltridecanoyl, iso-C14) + phosphate | cytosol | 3.1.3.27 | (ECBCE002MS12_RS20040 or WP_001730456.1) or (WP_001256538.1 or ECBCE002MS12_RS15690) | -
isotetradecanoyl-CDPdiacylglycerol-serine O-phosphatidyltransferase | CDP-1,2-diisotetradecanoylglycerol (12-methyl-tridecanoyl, iso-C14) + L-serine -> CMP + H+ + Phosphatidylserine (12-methyl-tridecanoyl, iso-C14) | cytosol | 2.7.8.8 | ECBCE002MS12_RS09340 | -
isotetradecanoyl-phosphatidylserine decarboxylase | H+ + Phosphatidylserine (12-methyl-tridecanoyl, iso-C14) -> CO2 + Phosphatidylethanolamine (12-methyl-tridecanoyl, iso-C14) | cytosol | 4.1.1.65 | ECBCE002MS12_RS17990 | -
isopentadecanoyl-glycerol-3-phosphate O-acyltransferase | Glycerol 3-phosphate + H+ + fa3coa,Iso-C15:0 CoA Isopentadecanoyl-CoA -> 1-isopentadecanoyl-sn-glycerol 3-phosphate (13-methyl-tetradecanoyl, iso-C15) + CoA | cytosol | 2.3.1.15 | (WP_001272796.1 or ECBCE002MS12_RS02065) or (ECBCE002MS12_RS06855 and ECBCE002MS12_RS16770) | -
isopentadecanoyl-1-acylglycerol-3-phosphate O-acyltransferase | 1-isopentadecanoyl-sn-glycerol 3-phosphate (13-methyl-tetradecanoyl, iso-C15) + fa3coa,Iso-C15:0 CoA Isopentadecanoyl-CoA -> CoA + H+ + 1,2-diisopentadecanoyl-sn-glycerol 3-phosphate (13-methyl-tetradecanoyl, iso-C15) | cytosol | 2.3.1.51 | WP_000965712.1 or ECBCE002MS12_RS07030 | -
isopentadecanoyl-phosphatidate cytidylyltransferase | CTP + H+ + 1,2-diisopentadecanoyl-sn-glycerol 3-phosphate (13-methyl-tetradecanoyl, iso-C15) -> CDP-1,2-diisopentadecanoylglycerol (13-methyl-tetradecanoyl, iso-C15) + Diphosphate | cytosol | 2.7.7.41 | ECBCE002MS12_RS14915 or WP_000922446.1 or ECBCE002MS12_RS21290 | -
isopentadecanoyl-CDPdiacylglycerolsn-glycerol-3-phosphate 3-phosphatidyltransferase | CDP-1,2-diisopentadecanoylglycerol (13-methyl-tetradecanoyl, iso-C15) + Glycerol 3-phosphate -> CMP + H+ + Phosphatidylglycerophosphate (13-methyltetradecanoyl, iso-C15) | cytosol | 2.7.8.5 | ECBCE002MS12_RS12160 or WP_001160187.1 or ECBCE002MS12_RS14920 | -
isopentadecanoyl-Phosphatidylglycerophosphate phosphohydrolase | H2O + Phosphatidylglycerophosphate (13-methyltetradecanoyl, iso-C15) -> Phosphatidylglycerol (13-methyltetradecanoyl, iso-C15) + phosphate | cytosol | 3.1.3.27 | (WP_001730456.1 or ECBCE002MS12_RS20040) or (WP_001256538.1 or ECBCE002MS12_RS15690) | -
isopentadecanoyl-CDPdiacylglycerol-serine O-phosphatidyltransferase | CDP-1,2-diisopentadecanoylglycerol (13-methyl-tetradecanoyl, iso-C15) + L-serine -> CMP + H+ + Phosphatidylserine (13-methyl-tetradecanoyl, iso-C15) | cytosol | 2.7.8.8 | ECBCE002MS12_RS09340 | -
isopentadecanoyl-phosphatidylserine decarboxylase | H+ + Phosphatidylserine (13-methyl-tetradecanoyl, iso-C15) -> CO2 + Phosphatidylethanolamine (13-methyl-tetradecanoyl, iso-C15) | cytosol | 4.1.1.65 | ECBCE002MS12_RS17990 | -
isohexadecanoyl-glycerol-3-phosphate O-acyltransferase | Glycerol 3-phosphate + H+ + fa6coa,Iso-C16:0 CoA Isohexadecanoyl-CoA -> 1-isohexadecanoyl-sn-glycerol 3-phosphate (14-methyl-pentadecanoyl, iso-C16) + CoA | cytosol | 2.3.1.15 | (ECBCE002MS12_RS02065 or WP_001272796.1) or (ECBCE002MS12_RS16770 and ECBCE002MS12_RS06855) | -
isohexadecanoyl-1-acylglycerol-3-phosphate O-acyltransferase | 1-isohexadecanoyl-sn-glycerol 3-phosphate (14-methyl-pentadecanoyl, iso-C16) + fa6coa,Iso-C16:0 CoA Isohexadecanoyl-CoA -> CoA + H+ + 1,2-diisohexadecanoyl-sn-glycerol 3-phosphate (14-methyl-pentadecanoyl, iso-C16) | cytosol | 2.3.1.51 | WP_000965712.1 or ECBCE002MS12_RS07030 | -
isohexadecanoyl-phosphatidate cytidylyltransferase | CTP + H+ + 1,2-diisohexadecanoyl-sn-glycerol 3-phosphate (14-methyl-pentadecanoyl, iso-C16) -> CDP-1,2-diisohexadecanoylglycerol (14-methyl-pentadecanoyl, iso-C16) + Diphosphate | cytosol | 2.7.7.41 | ECBCE002MS12_RS21290 or WP_000922446.1 or ECBCE002MS12_RS14915 | -
isohexadecanoyl-CDPdiacylglycerolsn-glycerol-3-phosphate 3-phosphatidyltransferase | CDP-1,2-diisohexadecanoylglycerol (14-methyl-pentadecanoyl, iso-C16) + Glycerol 3-phosphate -> CMP + H+ + Phosphatidylglycerophosphate (14-methylpentadecanoyl, iso-C16) | cytosol | 2.7.8.5 | ECBCE002MS12_RS14920 or ECBCE002MS12_RS12160 or WP_001160187.1 | -
isohexadecanoyl-Phosphatidylglycerophosphate phosphohydrolase | H2O + Phosphatidylglycerophosphate (14-methylpentadecanoyl, iso-C16) -> Phosphatidylglycerol (14-methylpentadecanoyl, iso-C16) + phosphate | cytosol | 3.1.3.27 | (ECBCE002MS12_RS20040 or WP_001730456.1) or (WP_001256538.1 or ECBCE002MS12_RS15690) | -
isohexadecanoyl-CDPdiacylglycerol-serine O-phosphatidyltransferase | CDP-1,2-diisohexadecanoylglycerol (14-methyl-pentadecanoyl, iso-C16) + L-serine -> CMP + H+ + Phosphatidylserine (14-methyl-pentadecanoyl, iso-C16) | cytosol | 2.7.8.8 | ECBCE002MS12_RS09340 | -
isohexadecanoyl-phosphatidylserine decarboxylase | H+ + Phosphatidylserine (14-methyl-pentadecanoyl, iso-C16) -> CO2 + Phosphatidylethanolamine (14-methyl-pentadecanoyl, iso-C16) | cytosol | 4.1.1.65 | ECBCE002MS12_RS17990 | -
isoheptadecanoyl-glycerol-3-phosphate O-acyltransferase | Glycerol 3-phosphate + fa11coa, Iso-C17:0 CoA Isoheptadecanoyl-CoA -> 1-isoheptadecanoyl-sn-glycerol 3-phosphate (15-methyl-hexadecanoyl, iso-C17) + CoA | cytosol | 2.3.1.15 | (ECBCE002MS12_RS02065 or WP_001272796.1) or (ECBCE002MS12_RS06855 and ECBCE002MS12_RS16770) | -
isoheptadecanoyl-1-acylglycerol-3-phosphate O-acyltransferase | 1-isoheptadecanoyl-sn-glycerol 3-phosphate (15-methyl-hexadecanoyl, iso-C17) + fa11coa, Iso-C17:0 CoA Isoheptadecanoyl-CoA -> CoA + 1,2-diisoheptadecanoyl-sn-glycerol 3-phosphate (15-methyl-hexadecanoyl, iso-C17) | cytosol | 2.3.1.51 | WP_000965712.1 or ECBCE002MS12_RS07030 | -
isoheptadecanoyl-phosphatidate cytidylyltransferase | CTP + H+ + 1,2-diisoheptadecanoyl-sn-glycerol 3-phosphate (15-methyl-hexadecanoyl, iso-C17) -> CDP-1,2-diisoheptadecanoylglycerol (15-methyl-hexadecanoyl, iso-C17) + Diphosphate | cytosol | 2.7.7.41 | WP_000922446.1 or ECBCE002MS12_RS14915 or ECBCE002MS12_RS21290 | -
isoheptadecanoyl-CDPdiacylglycerolsn-glycerol-3-phosphate 3-phosphatidyltransferase | CDP-1,2-diisoheptadecanoylglycerol (15-methyl-hexadecanoyl, iso-C17) + Glycerol 3-phosphate -> CMP + H+ + Phosphatidylglycerophosphate (15-methyl-hexadecanoyl, iso-C17) | cytosol | 2.7.8.5 | WP_001160187.1 or ECBCE002MS12_RS12160 or ECBCE002MS12_RS14920 | -
isoheptadecanoyl-Phosphatidylglycerophosphate phosphohydrolase | H2O + Phosphatidylglycerophosphate (15-methyl-hexadecanoyl, iso-C17) -> Phosphatidylglycerol (15-methyl-hexadecanoyl, iso-C17) + phosphate | cytosol | 3.1.3.27 | (WP_001730456.1 or ECBCE002MS12_RS20040) or (WP_001256538.1 or ECBCE002MS12_RS15690) | -
isoheptadecanoyl-CDPdiacylglycerol-serine O-phosphatidyltransferase | CDP-1,2-diisoheptadecanoylglycerol (15-methyl-hexadecanoyl, iso-C17) + L-serine -> CMP + H+ + Phosphatidylserine (15-methyl-hexadecanoyl, iso-C17) | cytosol | 2.7.8.8 | ECBCE002MS12_RS09340 | -
isoheptadecanoyl-phosphatidylserine decarboxylase | H+ + Phosphatidylserine (15-methyl-hexadecanoyl, iso-C17) -> CO2 + Phosphatidylethanolamine (15-methyl-hexadecanoyl, iso-C17) | cytosol | 4.1.1.65 | ECBCE002MS12_RS17990 | -
Glycerol-3-Phosphate Dehydrogenase (NAD) | Glycerol 3-phosphate + NAD+ <-> Dihydroxyacetone phosphate + H+ + NADH | cytosol | 1.1.1.94 | ECBCE002MS12_RS04170 or ECBCE002MS12_RS04170 | -
Alkaline Phosphatase | Dihydroxyacetone phosphate + H2O -> glycerone + phosphate | cytosol | 3.1.3.1 | (WP_000814412.1 or ECBCE002MS12_RS09110) or (WP_001428498.1 or WP_000114234.1) | -
Acyl-CoA:glycerone-phosphate O-acyltransferase | Acyl coenzyme A + Dihydroxyacetone phosphate <-> 1-acylglycerone 3-phosphate(2-) + CoA + H+ | cytosol | - | ECBCE002MS12_RS02230 or WP_001122789.1 | -
glycerol-3-phosphate dehydrogenase (NADP) | Glycerol 3-phosphate + NADP+ -> Dihydroxyacetone phosphate + H+ + NADPH | cytosol | 1.1.1.94 | ECBCE002MS12_RS04170 or ECBCE002MS12_RS04170 | -
glycerol-3-phosphate dehydrogenase (ubiquinone-8) | Glycerol 3-phosphate + Ubiquinone-8 -> Dihydroxyacetone phosphate + Ubiquinol-8 | cytosol | 1.1.99.5 | WP_000448140.1 | -
glycerol-3-phosphate dehydrogenase (menaquinone-8) | Glycerol 3-phosphate + Menaquinone 8 -> Dihydroxyacetone phosphate + Menaquinol 8 | cytosol | 1.1.99.5 | ECBCE002MS12_RS05410 or ((ECBCE002MS12_RS11485 or WP_000857257.1) and (WP_001209921.1 or ECBCE002MS12_RS11480)) | -
glycerol-3-phosphate dehydrogenase (demethylmenaquinone-8) | 2-Demethylmenaquinone 8 + Glycerol 3-phosphate -> 2-Demethylmenaquinol 8 + Dihydroxyacetone phosphate | cytosol | 1.1.99.5 | ECBCE002MS12_RS05410 or ((ECBCE002MS12_RS11480 or WP_001209921.1) and (ECBCE002MS12_RS11485 or WP_000857257.1)) | -
glycerol 3 phosphate dehydrogenase FAD irreversible | FAD + Glycerol 3-phosphate -> Dihydroxyacetone phosphate + FADH2 | cytosol | - | (WP_001209921.1 or ECBCE002MS12_RS11480) or ECBCE002MS12_RS05410 or (WP_000857257.1 or ECBCE002MS12_RS11485) or WP_000448140.1 | -
Phosphatidylserine syntase (n-C14:0) | CDP-1,2-ditetradecanoylglycerol + L-serine -> CMP + H+ + phosphatidylserine (ditetradecanoyl, n-C14:0) | cytosol | 2.7.8.8 | ECBCE002MS12_RS09340 | -
Phosphatidylserine decarboxylase (n-C14:0) | H+ + phosphatidylserine (ditetradecanoyl, n-C14:0) -> CO2 + phosphatidylethanolamine (ditetradecanoyl, n-C14:0) | cytosol | 4.1.1.65 | ECBCE002MS12_RS17990 | -
N-Acyl-L-amino-acid amidohydrolase | N-Acyl-L-amino acid + H2O <-> R total + H+ + L-2-Amino acid | cytosol | - | WP_001669817.1 | -
2-Lysophosphatidylcholine acylhydrolase | 2 H2O + Phosphatidylcholine <-> R total 2 position + R total + sn-Glycero-3-phosphocholine + 2 H+ | cytosol | - | WP_001701899.1 | -
L-2-Lysophosphatidylethanolamine aldehydohydrolase | 2-Acyl-sn-glycero-3-phosphoethanolamine + H2O <-> R total + sn-Glycero-3-phosphoethanolamine | cytosol | - | WP_001701899.1 | -
Glycerophosphodiester phosphodiesterase (Glycerophosphoethanolamine) | sn-Glycero-3-phosphoethanolamine + H2O -> Ethanolamine + Glycerol 3-phosphate + H+ | cytosol | 3.1.4.46 | (WP_000779084.1 or ECBCE002MS12_RS05295 or WP_000073590.1) or ECBCE002MS12_RS11495 | -
Glycerophosphodiester Phosphodiesterase (Glycerophosphocholine) | sn-Glycero-3-phosphocholine + H2O -> Choline + Glycerol 3-phosphate + H+ | cytosol | 3.1.4.2, 3.1.4.46 | (WP_000073590.1 or ECBCE002MS12_RS05295 or WP_000779084.1) or ECBCE002MS12_RS11495 | -
Choline dehydrogenase (NADP) | Choline + NADP+ <-> betaine aldehyde + H+ + NADPH | cytosol | - | ECBCE002MS12_RS04270 or WP_001443420.1 or ECBCE002MS12_RS04725 or WP_000737334.1 or ECBCE002MS12_RS20405 or ECBCE002MS12_RS15875 or WP_001349988.1 or ECBCE002MS12_RS01105 | -
6-carboxyhexanoate-CoA ligase | ATP + CoA + Pimelate -> AMP + Pimeloyl-CoA + Diphosphate | cytosol | 6.2.1.14 | - | -
diacylglycerol kinase (n-C12:0) | 1,2-Diacyl-sn-glycerol (didodecanoyl, n-C12:0) + ATP -> ADP + H+ + 1,2-didodecanoyl-sn-glycerol 3-phosphate | cytosol | 2.7.1.107 | WP_001472712.1 or ECBCE002MS12_RS02060 | -
diacylglycerol kinase (n-C14:0) | 1,2-Diacyl-sn-glycerol (ditetradecanoyl, n-C14:0) + ATP -> ADP + H+ + 1,2-ditetradecanoyl-sn-glycerol 3-phosphate | cytosol | 2.7.1.107 | WP_001472712.1 or ECBCE002MS12_RS02060 | -
diacylglycerol kinase (n-C14:1) | 1,2-Diacyl-sn-glycerol (ditetradec-7-enoyl, n-C14:1) + ATP -> ADP + H+ + 1,2-ditetradec-7-enoyl-sn-glycerol 3-phosphate | cytosol | 2.7.1.107 | ECBCE002MS12_RS02060 or WP_001472712.1 | -
diacylglycerol kinase (n-C16:0) | 1,2-Diacyl-sn-glycerol (dihexadecanoyl, n-C16:0) + ATP -> ADP + H+ + 1,2-dihexadecanoyl-sn-glycerol 3-phosphate | cytosol | 2.7.1.107 | ECBCE002MS12_RS02060 or WP_001472712.1 | -
diacylglycerol kinase (n-C16:1) | 1,2-Diacyl-sn-glycerol (dihexadec-9-enoyl, n-C16:1) + ATP -> ADP + H+ + 1,2-dihexadec-9-enoyl-sn-glycerol 3-phosphate | cytosol | 2.7.1.107 | WP_001472712.1 or ECBCE002MS12_RS02060 | -
diacylglycerol kinase (n-C18:0) | 1,2-Diacyl-sn-glycerol (dioctadecanoyl, n-C18:0) + ATP -> ADP + H+ + 1,2-dioctadecanoyl-sn-glycerol 3-phosphate | cytosol | 2.7.1.107 | ECBCE002MS12_RS02060 or WP_001472712.1 | -
diacylglycerol kinase (n-C18:1) | 1,2-Diacyl-sn-glycerol (dioctadec-11-enoyl, n-C18:1) + ATP -> ADP + H+ + 1,2-dioctadec-11-enoyl-sn-glycerol 3-phosphate | cytosol | 2.7.1.107 | ECBCE002MS12_RS02060 or WP_001472712.1 | -
Ethanolamine-Phosphate Cytidylyltransferase | (2-Aminoethyl)phosphonate + CTP + H+ -> CMP-2-aminoethylphosphonate + Diphosphate | cytosol | 2.7.7.14 | ECBCE002MS12_RS19055 | -
2-Acyl-sn-glycero-3-phosphocholine acylhydrolase | 2-Acyl-Sn-Glycero-3-Phosphocholine + H2O -> R total + sn-Glycero-3-phosphocholine + H+ | cytosol | - | WP_001701899.1 | -
Phosphatidylcholine:Sterol O-Acyltransferase | cholesterol + Phosphatidylcholine -> lysophosphatidylcholine + cholesterol ester | cytosol | 2.3.1.43 | ECBCE002MS12_RS18505 or WP_000118840.1 or WP_000524972.1 | -
Lysophospholipase | H2O + lysophosphatidylcholine -> R total + sn-Glycero-3-phosphocholine + H+ | cytosol | - | WP_001701899.1 | -
Lysolecithin 2,3-acylmutase | 2-Acyl-Sn-Glycero-3-Phosphocholine <-> lysophosphatidylcholine | cytosol | - | WP_000071134.1 or ECBCE002MS12_RS22580 or ECBCE002MS12_RS06290 or WP_000251875.1 | -
anteisoheptadecanoyl-Diacylglycerol kinase | 1,2-Dianteisoheptadecanoyl-sn-glycerol + ATP -> ADP + H+ + 1,2-dianteisoheptadecanoyl-sn-glycerol 3-phosphate (14-methyl-hexadecanoyl, anteiso-C17) | cytosol | 2.7.1.107 | WP_001472712.1 or ECBCE002MS12_RS02060 | -
anteisopentadecanoyl-Diacylglycerol kinase | 1,2-Dianteisopentadecanoyl-sn-glycerol + ATP -> ADP + H+ + 1,2-dianteisopentadecanoyl-sn-glycerol 3-phosphate (12-methyl-tetradecanoyl, anteiso-C15) | cytosol | 2.7.1.107 | WP_001472712.1 or ECBCE002MS12_RS02060 | -
isoheptadecanoyl-Diacylglycerol kinase | 1,2-Diisoheptadecanoyl-sn-glycerol + ATP -> ADP + H+ + 1,2-diisoheptadecanoyl-sn-glycerol 3-phosphate (15-methyl-hexadecanoyl, iso-C17) | cytosol | 2.7.1.107 | WP_001472712.1 or ECBCE002MS12_RS02060 | -
isohexadecanoyl-Diacylglycerol kinase | 1,2-Diisohexadecanoyl-sn-glycerol + ATP -> ADP + H+ + 1,2-diisohexadecanoyl-sn-glycerol 3-phosphate (14-methyl-pentadecanoyl, iso-C16) | cytosol | 2.7.1.107 | ECBCE002MS12_RS02060 or WP_001472712.1 | -
isopentadecanoyl-Diacylglycerol kinase | 1,2-Diisopentadecanoyl-sn-glycerol + ATP -> ADP + H+ + 1,2-diisopentadecanoyl-sn-glycerol 3-phosphate (13-methyl-tetradecanoyl, iso-C15) | cytosol | 2.7.1.107 | ECBCE002MS12_RS02060 or WP_001472712.1 | -
isotetradecanoyl-Diacylglycerol kinase | 1,2-Diisotetradecanoyl-sn-glycerol + ATP -> ADP + H+ + 1,2-diisotetradecanoyl-sn-glycerol 3-phosphate (12-methyl-tridecanoyl, iso-C14) | cytosol | 2.7.1.107 | WP_001472712.1 or ECBCE002MS12_RS02060 | -
Lysophospholipase L1 (2-acylglycerophosphoethanolamine, n-C12:0) | 1-Acyl-sn-glycero-3-phosphoethanolamine (n-C12:0) + H2O -> laurate + sn-Glycero-3-phosphoethanolamine + H+ | cytosol | 3.1.1.5 | ECBCE002MS12_RS03100 or WP_000487654.1 | -
Lysophospholipase L1 (2-acylglycerophosphoethanolamine, n-C14:0) | 1-Acyl-sn-glycero-3-phosphoethanolamine (n-C14:0) + H2O -> sn-Glycero-3-phosphoethanolamine + H+ + tetradecanoate (n-C14:0) | cytosol | 3.1.1.5 | ECBCE002MS12_RS03100 or WP_000487654.1 | -
Lysophospholipase L1 (2-acylglycerophosphoethanolamine, n-C14:1) | 1-Acyl-sn-glycero-3-phosphoethanolamine (n-C14:1) + H2O -> sn-Glycero-3-phosphoethanolamine + H+ + tetradecenoate (n-C14:1) | cytosol | 3.1.1.5 | ECBCE002MS12_RS03100 or WP_000487654.1 | -
Lysophospholipase L1 (2-acylglycerophosphoethanolamine, n-C16:0) | 1-Acyl-sn-glycero-3-phosphoethanolamine (n-C16:0) + H2O -> sn-Glycero-3-phosphoethanolamine + H+ + Hexadecanoate (n-C16:0) | cytosol | 3.1.1.5 | ECBCE002MS12_RS03100 or WP_000487654.1 | -
Lysophospholipase L1 (2-acylglycerophosphoethanolamine, n-C16:1) | 1-Acyl-sn-glycero-3-phosphoethanolamine (n-C16:1) + H2O -> sn-Glycero-3-phosphoethanolamine + H+ + Hexadecenoate (n-C16:1) | cytosol | 3.1.1.5 | WP_000487654.1 or ECBCE002MS12_RS03100 | -
Lysophospholipase L1 (2-acylglycerophosphoethanolamine, n-C18:0) | 1-Acyl-sn-glycero-3-phosphoethanolamine (n-C18:0) + H2O -> sn-Glycero-3-phosphoethanolamine + H+ + octadecanoate (n-C18:0) | cytosol | 3.1.1.5 | WP_000487654.1 or ECBCE002MS12_RS03100 | -
Lysophospholipase L1 (2-acylglycerophosphoethanolamine, n-C18:1) | 1-Acyl-sn-glycero-3-phosphoethanolamine (n-C18:1) + H2O -> sn-Glycero-3-phosphoethanolamine + H+ + octadecenoate (n-C18:1) | cytosol | 3.1.1.5 | ECBCE002MS12_RS03100 or WP_000487654.1 | -
Lysophospholipase L1 (2-acylglycerophosphoglycerol, n-C12:0) | 1-Acyl-sn-glycero-3-phosphoglycerol (n-C12:0) + H2O -> laurate + Glycerophosphoglycerol + H+ | cytosol | 3.1.1.5 | WP_000487654.1 or ECBCE002MS12_RS03100 | -
Glycerophosphodiester phosphodiesterase (Glycerophosphoglycerol) | Glycerophosphoglycerol + H2O -> Glycerol 3-phosphate + Glycerol + H+ | cytosol | 3.1.4.46 | (WP_000779084.1 or ECBCE002MS12_RS05295 or WP_000073590.1) or ECBCE002MS12_RS11495 | -
Lysophospholipase L1 (2-acylglycerophosphoglycerol, n-C14:0) | 1-Acyl-sn-glycero-3-phosphoglycerol (n-C14:0) + H2O -> Glycerophosphoglycerol + H+ + tetradecanoate (n-C14:0) | cytosol | 3.1.1.5 | WP_000487654.1 or ECBCE002MS12_RS03100 | -
Lysophospholipase L1 (2-acylglycerophosphoglycerol, n-C14:1) | 1-Acyl-sn-glycero-3-phosphoglycerol (n-C14:1) + H2O -> Glycerophosphoglycerol + H+ + tetradecenoate (n-C14:1) | cytosol | 3.1.1.5 | WP_000487654.1 or ECBCE002MS12_RS03100 | -
Lysophospholipase L1 (2-acylglycerophosphoglycerol, n-C16:0) | 1-Acyl-sn-glycero-3-phosphoglycerol (n-C16:0) + H2O -> Glycerophosphoglycerol + H+ + Hexadecanoate (n-C16:0) | cytosol | 3.1.1.5 | WP_000487654.1 or ECBCE002MS12_RS03100 | -
Lysophospholipase L1 (2-acylglycerophosphoglycerol, n-C16:1) | 1-Acyl-sn-glycero-3-phosphoglycerol (n-C16:1) + H2O -> Glycerophosphoglycerol + H+ + Hexadecenoate (n-C16:1) | cytosol | 3.1.1.5 | ECBCE002MS12_RS03100 or WP_000487654.1 | -
Lysophospholipase L1 (2-acylglycerophosphoglycerol, n-C18:0) | 1-Acyl-sn-glycero-3-phosphoglycerol (n-C18:0) + H2O -> Glycerophosphoglycerol + H+ + octadecanoate (n-C18:0) | cytosol | 3.1.1.5 | WP_000487654.1 or ECBCE002MS12_RS03100 | -
Lysophospholipase L1 (2-acylglycerophosphoglycerol, n-C18:1) | 1-Acyl-sn-glycero-3-phosphoglycerol (n-C18:1) + H2O -> Glycerophosphoglycerol + H+ + octadecenoate (n-C18:1) | cytosol | 3.1.1.5 | WP_000487654.1 or ECBCE002MS12_RS03100 | -
Lysophospholipase L2 (2-acylglycerophosphotidate, n-C12:0) | 2-dodecanoyl-sn-glycerol 3-phosphate + H2O -> laurate + Glycerol 3-phosphate + 2 H+ | cytosol | 3.1.1.5 | WP_000487654.1 or ECBCE002MS12_RS03100 | -
Lysophospholipase L2 (2-acylglycerophosphotidate, n-C14:0) | 2-tetradecanoyl-sn-glycerol 3-phosphate + H2O -> Glycerol 3-phosphate + 2 H+ + tetradecanoate (n-C14:0) | cytosol | 3.1.1.5 | ECBCE002MS12_RS03100 or WP_000487654.1 | -
Lysophospholipase L2 (2-acylglycerophosphotidate, n-C14:1) | 2-tetradec-7-enoyl-sn-glycerol 3-phosphate + H2O -> Glycerol 3-phosphate + 2 H+ + tetradecenoate (n-C14:1) | cytosol | 3.1.1.5 | ECBCE002MS12_RS03100 or WP_000487654.1 | -
Lysophospholipase L2 (2-acylglycerophosphotidate, n-C16:0) | 2-hexadecanoyl-sn-glycerol 3-phosphate + H2O -> Glycerol 3-phosphate + 2 H+ + Hexadecanoate (n-C16:0) | cytosol | 3.1.1.5 | WP_000487654.1 or ECBCE002MS12_RS03100 | -
Lysophospholipase L2 (2-acylglycerophosphotidate, n-C16:1) | 2-hexadec-9-enoyl-sn-glycerol 3-phosphate + H2O -> Glycerol 3-phosphate + 2 H+ + Hexadecenoate (n-C16:1) | cytosol | 3.1.1.5 | ECBCE002MS12_RS03100 or WP_000487654.1 | -
Lysophospholipase L2 (2-acylglycerophosphotidate, n-C18:0) | 2-octadecanoyl-sn-glycerol 3-phosphate + H2O -> Glycerol 3-phosphate + 2 H+ + octadecanoate (n-C18:0) | cytosol | 3.1.1.5 | ECBCE002MS12_RS03100 or WP_000487654.1 | -
Lysophospholipase L2 (2-acylglycerophosphotidate, n-C18:1) | 2-octadec-11-enoyl-sn-glycerol 3-phosphate + H2O -> Glycerol 3-phosphate + 2 H+ + octadecenoate (n-C18:1) | cytosol | 3.1.1.5 | ECBCE002MS12_RS03100 or WP_000487654.1 | -
Lysophospholipase L2 (2-acylglycerophosphoethanolamine, n-C12:0) | 2-Acyl-sn-glycero-3-phosphoethanolamine (n-C12:0) + H2O -> laurate + sn-Glycero-3-phosphoethanolamine + H+ | cytosol | 3.1.1.5 | ECBCE002MS12_RS03100 or WP_000487654.1 | -
Lysophospholipase L2 (2-acylglycerophosphoethanolamine, n-C14:0) | 2-Acyl-sn-glycero-3-phosphoethanolamine (n-C14:0) + H2O -> sn-Glycero-3-phosphoethanolamine + H+ + tetradecanoate (n-C14:0) | cytosol | 3.1.1.5 | ECBCE002MS12_RS03100 or WP_000487654.1 | -
Lysophospholipase L2 (2-acylglycerophosphoethanolamine, n-C14:1) | 2-Acyl-sn-glycero-3-phosphoethanolamine (n-C14:1) + H2O -> sn-Glycero-3-phosphoethanolamine + H+ + tetradecenoate (n-C14:1) | cytosol | 3.1.1.5 | WP_000487654.1 or ECBCE002MS12_RS03100 | -
Lysophospholipase L2 (2-acylglycerophosphoethanolamine, n-C16:0) | 2-Acyl-sn-glycero-3-phosphoethanolamine (n-C16:0) + H2O -> sn-Glycero-3-phosphoethanolamine + H+ + Hexadecanoate (n-C16:0) | cytosol | 3.1.1.5 | ECBCE002MS12_RS03100 or WP_000487654.1 | -
Lysophospholipase L2 (2-acylglycerophosphoethanolamine, n-C16:1) | 2-Acyl-sn-glycero-3-phosphoethanolamine (n-C16:1) + H2O -> sn-Glycero-3-phosphoethanolamine + H+ + Hexadecenoate (n-C16:1) | cytosol | 3.1.1.5 | WP_000487654.1 or ECBCE002MS12_RS03100 | -
Lysophospholipase L2 (2-acylglycerophosphoethanolamine, n-C18:0) | 2-Acyl-sn-glycero-3-phosphoethanolamine (n-C18:0) + H2O -> sn-Glycero-3-phosphoethanolamine + H+ + octadecanoate (n-C18:0) | cytosol | 3.1.1.5 | WP_000487654.1 or ECBCE002MS12_RS03100 | -
Lysophospholipase L2 (2-acylglycerophosphoethanolamine, n-C18:1) | 2-Acyl-sn-glycero-3-phosphoethanolamine (n-C18:1) + H2O -> sn-Glycero-3-phosphoethanolamine + H+ + octadecenoate (n-C18:1) | cytosol | 3.1.1.5 | WP_000487654.1 or ECBCE002MS12_RS03100 | -
Lysophospholipase L2 (2-acylglycerophosphoglycerol, n-C12:0) | 2-Acyl-sn-glycero-3-phosphoglycerol (n-C12:0) + H2O -> laurate + Glycerophosphoglycerol + H+ | cytosol | 3.1.1.5 | ECBCE002MS12_RS03100 or WP_000487654.1 | -
Lysophospholipase L2 (2-acylglycerophosphoglycerol, n-C14:0) | 2-Acyl-sn-glycero-3-phosphoglycerol (n-C14:0) + H2O -> Glycerophosphoglycerol + H+ + tetradecanoate (n-C14:0) | cytosol | 3.1.1.5 | ECBCE002MS12_RS03100 or WP_000487654.1 | -
Lysophospholipase L2 (2-acylglycerophosphoglycerol, n-C14:1) | 2-Acyl-sn-glycero-3-phosphoglycerol (n-C14:1) + H2O -> Glycerophosphoglycerol + H+ + tetradecenoate (n-C14:1) | cytosol | 3.1.1.5 | WP_000487654.1 or ECBCE002MS12_RS03100 | -
Lysophospholipase L2 (2-acylglycerophosphoglycerol, n-C16:0) | 2-Acyl-sn-glycero-3-phosphoglycerol (n-C16:0) + H2O -> Glycerophosphoglycerol + H+ + Hexadecanoate (n-C16:0) | cytosol | 3.1.1.5 | WP_000487654.1 or ECBCE002MS12_RS03100 | -
Lysophospholipase L2 (2-acylglycerophosphoglycerol, n-C16:1) | 2-Acyl-sn-glycero-3-phosphoglycerol (n-C16:1) + H2O -> Glycerophosphoglycerol + H+ + Hexadecenoate (n-C16:1) | cytosol | 3.1.1.5 | WP_000487654.1 or ECBCE002MS12_RS03100 | -
Lysophospholipase L2 (2-acylglycerophosphoglycerol, n-C18:0) | 2-Acyl-sn-glycero-3-phosphoglycerol (n-C18:0) + H2O -> Glycerophosphoglycerol + H+ + octadecanoate (n-C18:0) | cytosol | 3.1.1.5 | WP_000487654.1 or ECBCE002MS12_RS03100 | -
Lysophospholipase L2 (2-acylglycerophosphoglycerol, n-C18:1) | 2-Acyl-sn-glycero-3-phosphoglycerol (n-C18:1) + H2O -> Glycerophosphoglycerol + H+ + octadecenoate (n-C18:1) | cytosol | 3.1.1.5 | ECBCE002MS12_RS03100 or WP_000487654.1 | -
Serine-phosphoethanolamine ethanolaminephosphohydrolase | H2O + Serine phosphoethanolamine <-> O-phosphonatoethanaminium(1-) + H+ + L-serine | cytosol | - | ECBCE002MS12_RS06980 or ECBCE002MS12_RS0122955 | -
Phosphoethanolamine Cytidyltransferase | CTP + O-phosphonatoethanaminium(1-) + H+ -> CDP-ethanolamine(1-) + Diphosphate | cytosol | 2.7.7.14 | ECBCE002MS12_RS19055 | -
Alkyl Acylglycerol Phosphoethanolamine Transferase | 1-alkyl 2-acylglycerol + CDP-ethanolamine(1-) + H+ -> 1-alkyl 2-acylglycerol 3-phosphoethanolamine + CMP + H2O | cytosol | - | ECBCE002MS12_RS21715 or WP_000964131.1 | -
S-Adenosyl-L-Methionine:Ethanolamine-Phosphate N-Methyltransferase | S-Adenosyl-L-methionine + O-phosphonatoethanaminium(1-) <-> N-methylethanolaminium phosphate(1-) + S-Adenosyl-L-homocysteine + H+ | cytosol | 2.1.1.103 | WP_000139047.1 | -
CTP:N-methylethanolamine-phosphate cytidylyltransferase | N-methylethanolaminium phosphate(1-) + CTP + H+ <-> CDP-N-methylethanolamine + Diphosphate | cytosol | - | ECBCE002MS12_RS08575 or WP_000246138.1 | -